iCN718 strain model 470.2913: Methionine metabolism
Organism: Acinetobacter baumannii strain 470.2913
11 reactions and 11 genes.

- L-Cystathionine + H2O → L-Homocysteine + Ammonium + Pyruvate in the cytosol. Cystathionine b-lyase (EC 4.4.1.8), encoded by ABAYE0405.
- 5-Methyltetrahydrofolate + L-Homocysteine ⇌ H+ + L-Methionine + 5,6,7,8-Tetrahydrofolate in the cytosol. Methionine synthase (EC 2.1.1.13), encoded by ABAYE2822.
- ATP C10H12N5O13P3 + L-Methionine + TRNA(Met) → AMP C10H12N5O7P + L-Methionyl-tRNA (Met) + Diphosphate in the cytosol. Methionyl-tRNA synthetase (EC 6.1.1.10), encoded by metG.
- 10-Formyltetrahydrofolate + L-Methionyl-tRNA (Met) → N-Formylmethionyl-tRNA + H+ + 5,6,7,8-Tetrahydrofolate in the cytosol. Methionyl-tRNA formyltransferase (EC 2.1.2.9), encoded by ABAYE0022.
- ATP C10H12N5O13P3 + H2O + L-Methionine → S-Adenosyl-L-methionine + Phosphate + Diphosphate in the cytosol. Methionine adenosyltransferase (EC 2.5.1.6), encoded by ABAYE2118.
- H+ + L-Homocysteine + 5 Methyltetrahydropteroyltri L glutamate C25H36N8O12 ⇌ Tetrahydropteroyltri L glutamate C24H34N8O12 + L-Methionine in the cytosol. MS_1, encoded by glyA.
- Hydrogen sulfide + O-Succinyl-L-homoserine ⇌ L-Homocysteine + Succinate in the cytosol. O succinylhomoserine lyase  H2S (EC 2.5.1.-, 2.5.1.48), encoded by ABAYE1970.
- O Acetyl L homoserine C6H11NO4 + Hydrogen sulfide ⇌ Acetate + L-Homocysteine in the cytosol. O-aceytlhomoserine thiol lyase, encoded by ABAYE0264.
- O Acetyl L homoserine C6H11NO4 + Reduced thioredoxin + Thiosulfate ⇌ Acetate + H+ + L-Homocysteine + Sulfite + Oxidized thioredoxin in the cytosol. HCYSS2, encoded by ABAYE0264.
- S-Adenosyl-L-homocysteine + H2O ⇌ Adenine + S-Ribosyl-L-homocysteine in the cytosol. S-adenosylhomocysteine nucleosidase (EC 3.2.2.9), encoded by ABAYE3028 or ABAYE3846.
- Acetyl-CoA + L-Homoserine ⇌ O Acetyl L homoserine C6H11NO4 + CoA in the cytosol. Homoserine O trans acetylase (EC 2.3.1.31), encoded by ABAYE3293.

Genes: ABAYE0405, ABAYE2822, metG, ABAYE0022, ABAYE2118, ABAYE3028, ABAYE3846, ABAYE3293, ABAYE1970, ABAYE0264, glyA